One subsystem of KBase model GCF_000190535.1, a genome-scale metabolic model of Odoribacter splanchnicus DSM 20712: 4 reactions and 9 genes.
The model file names no subsystems; reactions are grouped by the subsystem or pathway that their identifiers have in BiGG, VMH, KEGG or MetaCyc, so a group may be only a fragment of its pathway.

1. ATP:D-tagatose-6-phosphate 1-phosphotransferase, EC 2.7.1.11, 2.7.1.144, 2.7.1.56
   ATP + D-Tagatose 6-phosphate <-> ADP + H+ + D-Tagatose 1,6-biphosphate  (cytosol)
   Genes: ODOSP_RS01775 and ODOSP_RS16330 and ODOSP_RS03265

2. UDPglucose 4-epimerase, EC 5.1.3.2
   UDP-glucose <-> UDP-galactose  (cytosol)
   Genes: ODOSP_RS15125 and ODOSP_RS17940 and ODOSP_RS15735

3. sucrose glucohydrolase, EC 3.2.1.10, 3.2.1.20, 3.2.1.48
   H2O + Sucrose -> D-Glucose + D-Fructose  (cytosol)
   Genes: ODOSP_RS01385

4. ATP:D-galactose 1-phosphotransferase, EC 2.7.1.6
   ATP + Galactose <-> ADP + H+ + D-Galactose 1-phosphate  (cytosol)
   Genes: ODOSP_RS10485 and ODOSP_RS00165

Genes: ODOSP_RS01775, ODOSP_RS16330, ODOSP_RS03265, ODOSP_RS15125, ODOSP_RS17940, ODOSP_RS15735, ODOSP_RS01385, ODOSP_RS10485, ODOSP_RS00165

Subsystem: Galactose metabolism